# Cardiolipin Biosynthesis CL(a-13:0/i-22:0/i-16:0/i-15:0)[rac] (PW512738)

Organism: Homo sapiens
Category: Metabolic

## Description
Cardiolipin (CL) is an important component of the inner mitochondrial membrane where it constitutes about 20% of the total lipid composition. It is essential for the optimal function of numerous enzymes that are involved in mitochondrial energy metabolism (Wikipedia). Cardiolipin biosynthesis occurs mainly in the mitochondria, but there also exists an alternative synthesis route for CDP-diacylglycerol that takes place in the endoplasmic reticulum. This second route may supplement this pathway. All membrane-localized enzymes are coloured dark green in the image. First, dihydroxyacetone phosphate (or glycerone phosphate) from glycolysis is used by the cytosolic enzyme glycerol-3-phosphate dehydrogenase [NAD(+)] to synthesize sn-glycerol 3-phosphate. Second, the mitochondrial outer membrane enzyme glycerol-3-phosphate acyltransferase esterifies an acyl-group to the sn-1 position of sn-glycerol 3-phosphate to form 1-acyl-sn-glycerol 3-phosphate (lysophosphatidic acid or LPA). Third, the enzyme 1-acyl-sn-glycerol-3-phosphate acyltransferase converts LPA into phosphatidic acid (PA or 1,2-diacyl-sn-glycerol 3-phosphate) by esterifying an acyl-group to the sn-2 position of the glycerol backbone. PA is then transferred to the inner mitochondrial membrane to continue cardiolipin synthesis. Fourth, magnesium-dependent phosphatidate cytidylyltransferase catalyzes the conversion of PA into CDP-diacylglycerol. Fifth, CDP-diacylglycerol--glycerol-3-phosphate 3-phosphatidyltransferase synthesizes phosphatidylglycerophosphate (PGP). Sixth, phosphatidylglycerophosphatase and protein-tyrosine phosphatase dephosphorylates PGP to form phosphatidylglycerol (PG). Last, cardiolipin synthase catalyzes the synthesis of cardiolipin by transferring a phosphatidyl group from a second CDP-diacylglycerol to PG. It requires a divalent metal cation cofactor.

## Reactions among these elements
1. Dihydroxyacetone phosphate + NADH => Glycerol 3-phosphate + NAD; catalyst: Glycerol-3-phosphate dehydrogenase [NAD(+)], cytoplasmic (GPD1)
2. Anteisotridecanoyl-CoA + Glycerol 3-phosphate => Coenzyme A + LysoPA(a-13:0/0:0); catalyst: Glycerol-3-phosphate acyltransferase (GPAM)
3. LysoPA(a-13:0/0:0) + Isodocosanoyl-CoA => PA(a-13:0/i-22:0) + Coenzyme A; catalyst: 1-Acyl-sn-glycerol-3-phosphate acyltransferase epsilon (AGPAT5)
4. Cytidine triphosphate + PA(a-13:0/i-22:0) => Pyrophosphate + CDP-DG(a-13:0/i-22:0); catalyst: Phosphatidate cytidylyltransferase 2 (CDS2)
5. CDP-DG(a-13:0/i-22:0) + Glycerol 3-phosphate => PGP(a-13:0/i-22:0) + Cytidine monophosphate; catalyst: CDP-diacylglycerol--glycerol-3-phosphate 3-phosphatidyltransferase, mitochondrial (PGS1)

## Proteins
Glycerol-3-phosphate dehydrogenase [NAD(+)], cytoplasmic (GPD1, P21695); 1-Acyl-sn-glycerol-3-phosphate acyltransferase epsilon (AGPAT5, Q9NUQ2); Phosphatidate cytidylyltransferase 2 (CDS2, O95674); CDP-diacylglycerol--glycerol-3-phosphate 3-phosphatidyltransferase, mitochondrial (PGS1, Q32NB8); Phosphatidylglycerophosphatase and protein-tyrosine phosphatase 1 (PTPMT1, Q8WUK0); Cardiolipin synthase (CRLS1, Q9UJA2); Glycerol-3-phosphate acyltransferase

## Genes in the diagram
GPAM

## Metabolites
Anteisotridecanoyl-CoA; CDP-DG(a-13:0/i-22:0); CDP-DG(i-16:0/i-15:0); Coenzyme A; Cytidine monophosphate; Cytidine triphosphate; Dihydroxyacetone phosphate; Glycerol 3-phosphate; Hydrogen Ion; Isodocosanoyl-CoA; LysoPA(a-13:0/0:0); NAD; NADH; PA(a-13:0/i-22:0); PG(16:0/16:0); PGP(a-13:0/i-22:0); Phosphate; Pyrophosphate; Water

## References
PMID 16678169, PMID 21173190, PMID 16460752, PMID 18238778